# Nucleotide excision repair - Staphylococcus aureus subsp. aureus HO 5096 0412 (MRSA)
KEGG pathway sux03420
Organism: Staphylococcus aureus subsp. aureus HO 5096 0412 (MRSA) (Prokaryotes > Bacteria > Bacilli > Staphylococcus)
Genes are placed on KEGG's reference pathway by orthology. The organism may not use every step.
Class: Genetic Information Processing > Replication and repair

Genes:
* SAEMRSA15_04290: putative transcription-repair coupling factor [K03723; EC 5.6.2.4]
* uvrA (SAEMRSA15_06850): excinuclease ABC subunit [K03701]
* uvrB (SAEMRSA15_06840): excinuclease ABC subunit [K03702]
* uvrC (SAEMRSA15_09760): putative excinuclease ABC subunit [K03703]
